One subsystem of NT5001 (franciscozorrilla/melanie_screen_GEMs), a genome-scale metabolic model of an organism or community that the file does not name: 111 reactions and 81 genes.
The model file names no subsystems; reactions are grouped by the subsystem or pathway that their identifiers have in BiGG, VMH, KEGG or MetaCyc, so a group may be only a fragment of its pathway.

- H+ [extracellular space] + 2-Phosphoglycolate [extracellular space] ⇌ 2-Phosphoglycolate [cytosol] + H+ [cytosol]. 2 Phosphoglycolate transport inout via proton symport, no gene assigned.
- 3'-AMP [extracellular space] + H+ [extracellular space] ⇌ H+ [cytosol] + 3'-AMP [cytosol]. 3  AMP transport inout via proton symport, no gene assigned.
- 3'-cmp [extracellular space] + H+ [extracellular space] ⇌ H+ [cytosol] + 3'-cmp [cytosol]. 3  CMP transport in via proton symport, no gene assigned.
- 3'-GMP [extracellular space] + H+ [extracellular space] ⇌ H+ [cytosol] + 3'-GMP [cytosol]. Guanosine 3  phsophate transport inout via proton symport, no gene assigned.
- 3'-UMP [extracellular space] + H+ [extracellular space] ⇌ H+ [cytosol] + 3'-UMP [cytosol]. 3  UMP transport in via proton symport, no gene assigned.
- 4-Hydroxy-L-threonine [extracellular space] ⇌ 4-Hydroxy-L-threonine [periplasm]. 4-hydroxy-L-threonine transport, no gene assigned.
- 5-Methylthio-D-ribose [extracellular space] + H+ [extracellular space] ⇌ 5-Methylthio-D-ribose [cytosol] + H+ [cytosol]. 5 Methylthio D ribose transport inout via proton symport, no gene assigned.
- Phosphoenolpyruvate [cytosol] + N-Acetyl-D-glucosamine [extracellular space] → N-Acetyl-D-glucosamine 6-phosphate [cytosol] + Pyruvate [cytosol]. N-Acetyl-D-glucosamine transport via PEP:Pyr PTS, no gene assigned.
- Adenosine [extracellular space] + H+ [extracellular space] → Adenosine [cytosol] + H+ [cytosol]. Adenosine transport in via proton symport, encoded by NZ_AP025240_1_3597.
- ATP [cytosol] + H2O [cytosol] + L-Alanine [extracellular space] → ADP [cytosol] + L-Alanine [cytosol] + H+ [cytosol] + Phosphate [cytosol]. L-alanine transport via ABC system, encoded by NZ_AP025240_1_308.
- L-Arabinose [extracellular space] + H+ [extracellular space] ⇌ L-Arabinose [cytosol] + H+ [cytosol]. L-arabinose transport via proton symport, no gene assigned.
- ATP [cytosol] + H2O [cytosol] + L-Aspartate [extracellular space] → ADP [cytosol] + L-Aspartate [cytosol] + H+ [cytosol] + Phosphate [cytosol]. L-aspartate transport via ABC system (EC 3.6.3.21), encoded by NZ_AP025240_1_3825.
- ATP [cytosol] + Calcium [cytosol] + H2O [cytosol] → ADP [cytosol] + H+ [cytosol] + Phosphate [cytosol] + Calcium [extracellular space]. Calcium efflux  via ABC system (EC 3.6.3, 3.6.3.8), encoded by NZ_AP025240_1_1408.
- ATP [cytosol] + Cadmium [cytosol] + H2O [cytosol] → ADP [cytosol] + H+ [cytosol] + Phosphate [cytosol] + Cadmium [extracellular space]. Cadmium transport out via ABC system (EC 3.6.3.46), encoded by NZ_AP025240_1_2476.
- ATP [cytosol] + H2O [cytosol] + Cellulose (n=6 repeating units) [extracellular space] → ADP [cytosol] + H+ [cytosol] + Phosphate [cytosol] + Cellulose (n=6 repeating units) [cytosol]. Oligo-cellulose (6) transport via ABC system, no gene assigned.
- ATP [cytosol] + H2O [cytosol] + Choline [extracellular space] → ADP [cytosol] + Choline [cytosol] + H+ [cytosol] + Phosphate [cytosol]. Choline transport via ABC system, encoded by NZ_AP025240_1_2503 or NZ_AP025240_1_3613.
- ATP [cytosol] + H2O [cytosol] + Choline sulfate [extracellular space] → ADP [cytosol] + H+ [cytosol] + Phosphate [cytosol] + Choline sulfate [cytosol]. Choline sulfate transport in via ABC system, encoded by NZ_AP025240_1_2503.
- ATP [cytosol] + H2O [cytosol] + L-Carnitine [extracellular space] → ADP [cytosol] + L-Carnitine [cytosol] + H+ [cytosol] + Phosphate [cytosol]. L-carnitine transport via ABC system, encoded by NZ_AP025240_1_2503 or NZ_AP025240_1_3613.
- H+ [extracellular space] + Chromate [cytosol] → H+ [cytosol] + Chromate [extracellular space]. Chromate transport out via proton antiport, encoded by NZ_AP025240_1_94.
- Cytosine [extracellular space] + H+ [extracellular space] → Cytosine [cytosol] + H+ [cytosol]. Cytosine transport in via proton symport, no gene assigned.
- ATP [cytosol] + Cu2+ [cytosol] + H2O [cytosol] → ADP [cytosol] + H+ [cytosol] + Phosphate [cytosol] + Cu2+ [extracellular space]. Copper export via ATPase (EC 3.6.3.4), encoded by NZ_AP025240_1_3154.
- Cytidine [extracellular space] + H+ [extracellular space] → Cytidine [cytosol] + H+ [cytosol]. Cytidine transport in via proton symport, encoded by NZ_AP025240_1_3597.
- D-Alanine [extracellular space] + H+ [extracellular space] ⇌ D-Alanine [cytosol] + H+ [cytosol]. D-alanine transport via proton symport, encoded by NZ_AP025240_1_2081.
- Dodecanoate (n-C12:0) [periplasm] + H+ [periplasm] → Dodecanoate (n-C12:0) [cytosol] + H+ [cytosol]. Dodecanoate transport via proton symport, no gene assigned.
- Dihydroxyacetone [extracellular space] ⇌ Dihydroxyacetone [cytosol]. Dihydroxyacetone transport via facilitated diffusion, no gene assigned.
- ATP [cytosol] + H2O [cytosol] + Cys-Gly [extracellular space] → ADP [cytosol] + Cys-Gly [cytosol] + H+ [cytosol] + Phosphate [cytosol]. Dipeptide transport via ABC system  cgly, no gene assigned.
- ATP [cytosol] + H2O [cytosol] + Fe2+ [extracellular space] → ADP [cytosol] + Fe2+ [cytosol] + H+ [cytosol] + Phosphate [cytosol]. Iron (II) transport via ABC system, encoded by NZ_AP025240_1_2503 or NZ_AP025240_1_2820 or NZ_AP025240_1_4103 or NZ_AP025240_1_503.
- ATP [cytosol] + H2O [cytosol] + Fe3+ [extracellular space] → ADP [cytosol] + Fe3+ [cytosol] + H+ [cytosol] + Phosphate [cytosol]. Iron (III) transport via ABC system (EC 3.6.3.30), encoded by NZ_AP025240_1_2788 or NZ_AP025240_1_3219 or NZ_AP025240_1_3394 or NZ_AP025240_1_4103 or (NZ_AP025240_1_2788 and NZ_AP025240_1_3219) or (NZ_AP025240_1_3219 and NZ_AP025240_1_3394).
- ATP [cytosol] + H2O [cytosol] + 2 Citrate [extracellular space] + Fe3+ [extracellular space] → ADP [cytosol] + 2 Citrate [cytosol] + Fe3+ [cytosol] + H+ [cytosol] + Phosphate [cytosol]. Iron  III  dicitrate transport via ABC system, encoded by NZ_AP025240_1_2788.
- D-Fructose [periplasm] + H+ [periplasm] → D-Fructose [cytosol] + H+ [cytosol]. D-fructose transport in via proton symport (periplasm), no gene assigned.
- D-Galactonate [extracellular space] + H+ [extracellular space] ⇌ D-Galactonate [cytosol] + H+ [cytosol]. D-galactonate transport via proton symport, reversible, encoded by NZ_AP025240_1_1692.
- ATP [cytosol] + H2O [cytosol] + Galactomannan(n=4 repeat units mannose, alpha-1,4 man) [extracellular space] → ADP [cytosol] + H+ [cytosol] + Phosphate [cytosol] + Galactomannan(n=4 repeat units mannose, alpha-1,4 man) [cytosol]. Galactomannan transport via ABC system, no gene assigned.
- D-Galactose [extracellular space] + H+ [extracellular space] → D-Galactose [cytosol] + H+ [cytosol]. D galactose transport in via proton symport, encoded by NZ_AP025240_1_2600.
- Phosphoenolpyruvate [cytosol] + Galactitol [extracellular space] → Galactitol 1-phosphate [cytosol] + Pyruvate [cytosol]. Galactitol transport via PEP:Pyr PTS, encoded by NZ_AP025240_1_1782.
- D-Galacturonate [extracellular space] + H+ [extracellular space] ⇌ D-Galacturonate [cytosol] + H+ [cytosol]. D-galacturonate transport via proton symport, reversible, encoded by NZ_AP025240_1_1780.
- ATP [cytosol] + H2O [cytosol] + Gamma-butyrobetaine [extracellular space] → ADP [cytosol] + Gamma-butyrobetaine [cytosol] + H+ [cytosol] + Phosphate [cytosol]. Gamma butyrobetaine transport in via ABC system, encoded by NZ_AP025240_1_2503.
- ATP [cytosol] + H2O [cytosol] + Glucomannan (n=4 repeat units, glc beta-1,4 man) [extracellular space] → ADP [cytosol] + H+ [cytosol] + Phosphate [cytosol] + Glucomannan (n=4 repeat units, glc beta-1,4 man) [cytosol]. Glucomannan transport via ABC system, no gene assigned.
- ATP [cytosol] + H2O [cytosol] + Glucomannan (n=6 repeat units, glc beta-1,4 man) [extracellular space] → ADP [cytosol] + H+ [cytosol] + Phosphate [cytosol] + Glucomannan (n=6 repeat units, glc beta-1,4 man) [cytosol]. Glucomannan transport via ABC system, no gene assigned.
- D-Glucuronate [extracellular space] + H+ [extracellular space] ⇌ D-Glucuronate [cytosol] + H+ [cytosol]. D-glucuronate transport via proton symport, reversible, encoded by NZ_AP025240_1_1780.
- ATP [cytosol] + H2O [cytosol] + L-Glutamine [extracellular space] → ADP [cytosol] + L-Glutamine [cytosol] + H+ [cytosol] + Phosphate [cytosol]. L-glutamine transport via ABC system (EC 3.6.3.21), encoded by NZ_AP025240_1_195 or NZ_AP025240_1_205 or NZ_AP025240_1_3593 or NZ_AP025240_1_501.
- ATP [cytosol] + H2O [cytosol] + L-Glutamate [extracellular space] → ADP [cytosol] + L-Glutamate [cytosol] + H+ [cytosol] + Phosphate [cytosol]. L-glutamate transport via ABC system (EC 3.6.3.21), encoded by NZ_AP025240_1_195 or NZ_AP025240_1_3825.
- ATP [cytosol] + H2O [cytosol] + Beta-1,3/1,4-glucan (Barley, n=6, Glc beta1->3,4 Glc) [extracellular space] → ADP [cytosol] + H+ [cytosol] + Phosphate [cytosol] + Beta-1,3/1,4-glucan (Barley, n=6, Glc beta1->3,4 Glc) [cytosol]. Glucan transport via ATP transporter, no gene assigned.
- ATP [cytosol] + H2O [cytosol] + Beta-1,3/1,4-glucan (Barley, n=4, Glc beta1->3,4 Glc) [extracellular space] → ADP [cytosol] + H+ [cytosol] + Phosphate [cytosol] + Beta-1,3/1,4-glucan (Barley, n=4, Glc beta1->3,4 Glc) [cytosol]. Glucan transport via ATP transporter, no gene assigned.
- ATP [cytosol] + H2O [cytosol] + Glycine betaine [extracellular space] → ADP [cytosol] + Glycine betaine [cytosol] + H+ [cytosol] + Phosphate [cytosol]. Glycine betaine transport via ABC system, encoded by NZ_AP025240_1_2503 or NZ_AP025240_1_3613 or (NZ_AP025240_1_3347 and NZ_AP025240_1_3348) or (NZ_AP025240_1_3347 and NZ_AP025240_1_3349).
- Glycine betaine [extracellular space] + H+ [extracellular space] ⇌ Glycine betaine [cytosol] + H+ [cytosol]. Glycine betaine transport via proton symport, reversible, encoded by NZ_AP025240_1_3487.
- Glycogen [extracellular space] → Glycogen [cytosol]. Glycogen transport in, no gene assigned.
- ATP [cytosol] + H2O [cytosol] + Bicarbonate [extracellular space] → ADP [cytosol] + H+ [cytosol] + Bicarbonate [cytosol] + Phosphate [cytosol]. Bicarbonate transport via ABC, no gene assigned.
- H+ [periplasm] + Hexadecanoate (n-C16:0) [periplasm] → H+ [cytosol] + Hexadecanoate (n-C16:0) [cytosol]. Hexadecanoate transport via proton symport, encoded by NZ_AP025240_1_1601.
- ATP [cytosol] + H2O [cytosol] + L-Histidine [extracellular space] → ADP [cytosol] + H+ [cytosol] + L-Histidine [cytosol] + Phosphate [cytosol]. L-histidine transport via ABC system (EC 3.6.3.21), encoded by NZ_AP025240_1_2306.
- ATP [cytosol] + H2O [cytosol] + L-Isoleucine [extracellular space] → ADP [cytosol] + H+ [cytosol] + L-Isoleucine [cytosol] + Phosphate [cytosol]. L-isoleucine transport via ABC system, encoded by NZ_AP025240_1_308.
- H+ [extracellular space] + Inosine [extracellular space] → H+ [cytosol] + Inosine [cytosol]. Inosine transport in via proton symport, encoded by NZ_AP025240_1_3597.
- ATP [cytosol] + H2O [cytosol] + Potassium [extracellular space] → ADP [cytosol] + H+ [cytosol] + Potassium [cytosol] + Phosphate [cytosol]. Potassium ABC transporter (EC 3.6.3.12), encoded by NZ_AP025240_1_3343 or (NZ_AP025240_1_3342 and NZ_AP025240_1_3343 and NZ_AP025240_1_3344).
- Potassium [extracellular space] → Potassium [cytosol]. Potassium transport via uniport (facilitated diffusion), encoded by NZ_AP025240_1_812.
- ATP [cytosol] + H2O [cytosol] + Lactose [extracellular space] → ADP [cytosol] + H+ [cytosol] + Lactose [cytosol] + Phosphate [cytosol]. Lactose transport via ABC system (import), no gene assigned.
- ATP [cytosol] + H2O [cytosol] + L-Leucine [extracellular space] → ADP [cytosol] + H+ [cytosol] + L-Leucine [cytosol] + Phosphate [cytosol]. L-leucine transport via ABC system, encoded by NZ_AP025240_1_308.
- ATP [cytosol] + H2O [cytosol] + Laminaribiose [extracellular space] → ADP [cytosol] + H+ [cytosol] + Phosphate [cytosol] + Laminaribiose [cytosol]. Laminoribiose transport via ABC-transporter, no gene assigned.
- L-Lactate [cytosol] + Sodium [cytosol] + 2 H+ [extracellular space] + L-Malate [extracellular space] → 2 H+ [cytosol] + L-Malate [cytosol] + L-Lactate [extracellular space] + Sodium [extracellular space]. Malate HNa lactate antiporter, encoded by NZ_AP025240_1_3301.
- H+ [periplasm] + L-Malate [periplasm] ⇌ H+ [cytosol] + L-Malate [cytosol]. Malate transport via diffusion (periplasm to cytosol), no gene assigned.
- L-Malate [extracellular space] + Sodium [extracellular space] → L-Malate [periplasm] + Sodium [periplasm]. Na+/malate symporter, no gene assigned.
- ATP [cytosol] + H2O [cytosol] + Maltose [extracellular space] → ADP [cytosol] + H+ [cytosol] + Maltose [cytosol] + Phosphate [cytosol]. Maltose transport via ABC system (EC 3.6.3.19), encoded by NZ_AP025240_1_2016.
- ATP [cytosol] + H2O [cytosol] + Maltohexaose [extracellular space] → ADP [cytosol] + H+ [cytosol] + Maltohexaose [cytosol] + Phosphate [cytosol]. Maltohexaose transport via ABC system, encoded by NZ_AP025240_1_2016.
- ATP [cytosol] + H2O [cytosol] + Maltotriose [extracellular space] → ADP [cytosol] + H+ [cytosol] + Maltotriose [cytosol] + Phosphate [cytosol]. Maltotriose transport via ABC system (EC 3.6.3), encoded by NZ_AP025240_1_2016.
- ATP [cytosol] + H2O [cytosol] + Mannotriose (beta-1,4) [extracellular space] → ADP [cytosol] + H+ [cytosol] + Phosphate [cytosol] + Mannotriose (beta-1,4) [cytosol]. Mannotriose transport via ABC transporter, no gene assigned.
- ATP [cytosol] + H2O [cytosol] + Mannotetraose [extracellular space] → ADP [cytosol] + H+ [cytosol] + Phosphate [cytosol] + Mannotetraose [cytosol]. Mannotetraose transport via ABC transporter, no gene assigned.
- ATP [cytosol] + H2O [cytosol] + L-Methionine [extracellular space] → ADP [cytosol] + H+ [cytosol] + L-Methionine [cytosol] + Phosphate [cytosol]. L-methionine transport via ABC system, encoded by NZ_AP025240_1_3176 or NZ_AP025240_1_3825 or NZ_AP025240_1_501.
- ATP [cytosol] + H2O [cytosol] + L Methionine S oxide [extracellular space] → ADP [cytosol] + H+ [cytosol] + Phosphate [cytosol] + L Methionine S oxide [cytosol]. L methionine S oxide transport via ABC system, encoded by NZ_AP025240_1_3176 or NZ_AP025240_1_3825.
- ATP [cytosol] + H2O [cytosol] + L methionine R oxide [extracellular space] → ADP [cytosol] + H+ [cytosol] + Phosphate [cytosol] + L methionine R oxide [cytosol]. L methionine R oxide transport via ABC system, encoded by NZ_AP025240_1_3176 or NZ_AP025240_1_3825.
- ATP [cytosol] + H2O [cytosol] + Magnesium [extracellular space] → ADP [cytosol] + H+ [cytosol] + Magnesium [cytosol] + Phosphate [cytosol]. Magnesium transport via ABC system (EC 3.6.3.2), encoded by NZ_AP025240_1_955.
- Magnesium [extracellular space] → Magnesium [cytosol]. Magnesium transport in/out via permease (no H+), encoded by NZ_AP025240_1_1911 or NZ_AP025240_1_2705.
- ATP [cytosol] + H2O [cytosol] + Mn2+ [extracellular space] → ADP [cytosol] + H+ [cytosol] + Mn2+ [cytosol] + Phosphate [cytosol]. Manganese transport via ABC system (EC 3.6.3.35), encoded by NZ_AP025240_1_2788 or (NZ_AP025240_1_1203 and NZ_AP025240_1_1204 and NZ_AP025240_1_1869).
- H+ [extracellular space] + Mn2+ [extracellular space] → H+ [cytosol] + Mn2+ [cytosol]. Manganese transport in via proton symport, encoded by NZ_AP025240_1_2746.
- ATP [cytosol] + H2O [cytosol] + Molybdate [extracellular space] → ADP [cytosol] + H+ [cytosol] + Molybdate [cytosol] + Phosphate [cytosol]. Molybdate transport via ABC system (EC 3.6.3.29), encoded by NZ_AP025240_1_2016.
- 4 H+ [cytosol] + Sodium [cytosol] + NADH [cytosol] + Ubiquinone-8 [cytosol] → NAD+ [cytosol] + Ubiquinol-8 [cytosol] + 3 H+ [periplasm] + Sodium [periplasm]. NADH: quinone oxidoreductas, NQR-type, encoded by NZ_AP025240_1_3308 and NZ_AP025240_1_3309 and NZ_AP025240_1_3311 and NZ_AP025240_1_3312 and NZ_AP025240_1_3313.
- 3 H+ [cytosol] + H2O [cytosol] + NADPH [cytosol] + CO2 [periplasm] + Plastoquinone [periplasm] → Bicarbonate [cytosol] + NADP+ [cytosol] + 3 H+ [periplasm] + Plastoquinol [periplasm]. Active co2 transporter facilitator (periplasm), encoded by NZ_AP025240_1_1733 and NZ_AP025240_1_1736 and NZ_AP025240_1_1739 and NZ_AP025240_1_1741 and NZ_AP025240_1_1742.
- H+ [periplasm] + Ammonium [periplasm] → H+ [cytosol] + Ammonium [cytosol]. Ammonia ireversible transport (periplasm), encoded by NZ_AP025240_1_3977.
- ATP [cytosol] + H2O [cytosol] + Nickel [extracellular space] → ADP [cytosol] + H+ [cytosol] + Nickel [cytosol] + Phosphate [cytosol]. Nickel transport via ABC system (EC 3.6.3.24), encoded by NZ_AP025240_1_1589 or NZ_AP025240_1_195.
- H+ [extracellular space] + Nitrate [extracellular space] → H+ [cytosol] + Nitrate [cytosol]. Nitrate transport in via proton symport, no gene assigned.
- H+ [periplasm] + Undecaprenyl diphosphate galactose-rhamnose-mannose-abequose-acetyl [cytosol] → H+ [cytosol] + Undecaprenyl diphosphate galactose-rhamnose-mannose-abequose-acetyl [periplasm]. O-antigen unit (O5) translocase, no gene assigned.
- Undecaprenyl diphosphate galactose-rhamnose-mannose-abequose-acetyl [periplasm] → Undecaprenyl diphosphate galactose-rhamnose-mannose-abequose-acetyl [extracellular space]. O-antigen unit (O5) translocase, no gene assigned.
- Phthiocerol dimycocerosate A (Mtb) [cytosol] → Phthiocerol dimycocerosate A (Mtb) [extracellular space]. Pdima translocase, no gene assigned.
- ATP [cytosol] + H2O [cytosol] + Phosphate [extracellular space] → ADP [cytosol] + H+ [cytosol] + 2 Phosphate [cytosol]. Phosphate transport via ABC system (EC 3.6.3.27), encoded by NZ_AP025240_1_3909 or (NZ_AP025240_1_3909 and NZ_AP025240_1_3910 and NZ_AP025240_1_3911 and NZ_AP025240_1_3912).
- 3 Sodium [extracellular space] + Phosphate [extracellular space] → 3 Sodium [cytosol] + Phosphate [cytosol]. Phosphate transport in/out via three Na+ symporter, encoded by NZ_AP025240_1_1556.
- ATP [cytosol] + H2O [cytosol] + L-Proline [extracellular space] → ADP [cytosol] + H+ [cytosol] + Phosphate [cytosol] + L-Proline [cytosol]. L-proline transport via ABC system, encoded by NZ_AP025240_1_2788 or NZ_AP025240_1_3348 or NZ_AP025240_1_3613 or (NZ_AP025240_1_3347 and NZ_AP025240_1_3349).
- ATP [cytosol] + H2O [cytosol] + Putrescine [extracellular space] → ADP [cytosol] + H+ [cytosol] + Phosphate [cytosol] + Putrescine [cytosol]. Putrescine transport via ABC system (EC 3.6.3.31), encoded by NZ_AP025240_1_3522 or (NZ_AP025240_1_3521 and NZ_AP025240_1_3522) or (NZ_AP025240_1_3521 and NZ_AP025240_1_3593).
- Putrescine [cytosol] + Agmatine [periplasm] ⇌ Agmatine [cytosol] + Putrescine [periplasm]. Agmatine/putrescine antiporter (periplasm), no gene assigned.
- H+ [extracellular space] + Raffinose [extracellular space] → H+ [cytosol] + Raffinose [cytosol]. Raffinose transport in via proton symport, no gene assigned.
- 3 H+ [cytosol] + NAD+ [cytosol] + Ferredoxin (reduced form 4:2) [cytosol] → NADH [cytosol] + 2 H+ [extracellular space] + Ferredoxin (oxidized form 4:2) [cytosol]. Ferredoxin:NAD oxidoreductase ( 2 protons traslocation), encoded by NZ_AP025240_1_3853 and NZ_AP025240_1_3854 and NZ_AP025240_1_3855 and NZ_AP025240_1_3856 and NZ_AP025240_1_3857 and NZ_AP025240_1_3858.
- H+ [extracellular space] + Sulfate [extracellular space] → H+ [cytosol] + Sulfate [cytosol]. Sulfate transport in via proton symport, encoded by NZ_AP025240_1_1240.
- ATP [cytosol] + H2O [cytosol] + Spermidine [extracellular space] → ADP [cytosol] + H+ [cytosol] + Phosphate [cytosol] + Spermidine [cytosol]. Spermidine transport via ABC system (EC 3.6.3.31), encoded by NZ_AP025240_1_3522 or (NZ_AP025240_1_3521 and NZ_AP025240_1_3522) or (NZ_AP025240_1_3521 and NZ_AP025240_1_3593) or (NZ_AP025240_1_3520 and NZ_AP025240_1_3521 and NZ_AP025240_1_3522 and NZ_AP025240_1_3523).
- Sulfur [extracellular space] ⇌ Sulfur [cytosol]. Sulfur diffusion, spontaneous (no gene).
- ATP [cytosol] + H2O [cytosol] + Sulfate [extracellular space] → ADP [cytosol] + H+ [cytosol] + Phosphate [cytosol] + Sulfate [cytosol]. Sulfate transport via ABC system (EC 3.6.3.25), encoded by NZ_AP025240_1_2016 or NZ_AP025240_1_2788.
- ATP [cytosol] + H2O [cytosol] + Thiamin [extracellular space] → ADP [cytosol] + H+ [cytosol] + Phosphate [cytosol] + Thiamin [cytosol]. Thiamine transport via ABC system, encoded by NZ_AP025240_1_3593.
- H+ [extracellular space] + Thymidine [extracellular space] → H+ [cytosol] + Thymidine [cytosol]. Thymidine transport in via proton symport, encoded by NZ_AP025240_1_3597.
- H+ [extracellular space] + Thymine [extracellular space] ⇌ H+ [cytosol] + Thymine [cytosol]. Thymine transport inout via proton symport, no gene assigned.
- Phosphoenolpyruvate [cytosol] + Trehalose [extracellular space] → Pyruvate [cytosol] + Alpha,alpha'-Trehalose 6-phosphate [cytosol]. Trehalose transport via PEP:Pyr PTS (EC 2.7.1.69), no gene assigned.
- ATP [cytosol] + H2O [cytosol] + Thiosulfate [extracellular space] → ADP [cytosol] + H+ [cytosol] + Phosphate [cytosol] + Thiosulfate [cytosol]. Thiosulfate transport via ABC system (EC 3.6.3.25), encoded by NZ_AP025240_1_2016 or NZ_AP025240_1_2788.
- H+ [periplasm] + Tetradecanoate (n-C14:0) [periplasm] → H+ [cytosol] + Tetradecanoate (n-C14:0) [cytosol]. Tetradecanoate transport via proton symport, no gene assigned.
- ATP [cytosol] + H2O [cytosol] + L-Valine [extracellular space] → ADP [cytosol] + H+ [cytosol] + Phosphate [cytosol] + L-Valine [cytosol]. L-valine transport via ABC system, encoded by NZ_AP025240_1_308.
- H+ [extracellular space] + Xanthine [extracellular space] → H+ [cytosol] + Xanthine [cytosol]. Xanthine transport in via proton symport, encoded by NZ_AP025240_1_2523.
- ATP [cytosol] + H2O [cytosol] + Xylotriose [extracellular space] → ADP [cytosol] + H+ [cytosol] + Phosphate [cytosol] + Xylotriose [cytosol]. Xylotriose ABC transport, no gene assigned.
- ATP [cytosol] + H2O [cytosol] + D-Xylose [extracellular space] → ADP [cytosol] + H+ [cytosol] + Phosphate [cytosol] + D-Xylose [cytosol]. D-xylose transport via ABC system, encoded by NZ_AP025240_1_308.
- ATP [cytosol] + H2O [cytosol] + Xylan (4 backbone units, 1 glcur side chain) [extracellular space] → ADP [cytosol] + H+ [cytosol] + Phosphate [cytosol] + Xylan (4 backbone units, 1 glcur side chain) [cytosol]. Oligo-xylan ABC transport, no gene assigned.
- ATP [cytosol] + H2O [cytosol] + Xylobiose [extracellular space] → ADP [cytosol] + H+ [cytosol] + Phosphate [cytosol] + Xylobiose [cytosol]. Xylobiose ABC transport, no gene assigned.
- H+ [extracellular space] + D-Xylose [extracellular space] → H+ [cytosol] + D-Xylose [cytosol]. D-xylose transport in via proton symport, encoded by NZ_AP025240_1_4027.
- ATP [cytosol] + H2O [cytosol] + Zinc [extracellular space] → ADP [cytosol] + H+ [cytosol] + Phosphate [cytosol] + Zinc [cytosol]. Zinc transport via ABC system (EC 3.6.3.5), encoded by NZ_AP025240_1_2788 or (NZ_AP025240_1_1203 and NZ_AP025240_1_1204 and NZ_AP025240_1_1869).
- ATP [cytosol] + H2O [cytosol] + R Acetoin [extracellular space] → ADP [cytosol] + H+ [cytosol] + Phosphate [cytosol] + R Acetoin [cytosol]. Acetoin transport via ABC system, encoded by NZ_AP025240_1_1648 and NZ_AP025240_1_2805 and NZ_AP025240_1_3270.
- ATP [cytosol] + H2O [cytosol] + R Acetoin [cytosol] → ADP [cytosol] + H+ [cytosol] + Phosphate [cytosol] + R Acetoin [extracellular space]. Acetoin efflux  via ABC system, encoded by NZ_AP025240_1_1648 and NZ_AP025240_1_2805 and NZ_AP025240_1_3270.
- ATP [cytosol] + H2O [cytosol] + Co2+ [extracellular space] → ADP [cytosol] + Co2+ [cytosol] + H+ [cytosol] + Phosphate [cytosol]. Cobalt transport via ABC system, encoded by NZ_AP025240_1_1259 or NZ_AP025240_1_2016 or NZ_AP025240_1_308.
- Co2+ [cytosol] ⇌ Co2+ [extracellular space]. Cobalt (Co+2) transport via diffusion (extracellular to cytoplasm), encoded by NZ_AP025240_1_2705.
- ATP [cytosol] + H2O [cytosol] + D-Ribose [extracellular space] → ADP [cytosol] + H+ [cytosol] + Phosphate [cytosol] + D-Ribose [cytosol]. D-ribose transport via ABC system (EC 3.6.3.17), encoded by NZ_AP025240_1_2753 or NZ_AP025240_1_3408 or NZ_AP025240_1_96.
- ATP [cytosol] + H2O [cytosol] + D-Ribose [cytosol] → ADP [cytosol] + H+ [cytosol] + Phosphate [cytosol] + D-Ribose [extracellular space]. D ribose transport out via ABC system, encoded by NZ_AP025240_1_3408.

Genes: NZ_AP025240_1_1648, NZ_AP025240_1_2805, NZ_AP025240_1_3270, NZ_AP025240_1_3597, NZ_AP025240_1_308, NZ_AP025240_1_3825, NZ_AP025240_1_1408, NZ_AP025240_1_2476, NZ_AP025240_1_2503, NZ_AP025240_1_3613, NZ_AP025240_1_1259, NZ_AP025240_1_2016, NZ_AP025240_1_2705, NZ_AP025240_1_94, NZ_AP025240_1_3154, NZ_AP025240_1_2081, NZ_AP025240_1_2820, NZ_AP025240_1_4103, NZ_AP025240_1_503, NZ_AP025240_1_2788, NZ_AP025240_1_3219, NZ_AP025240_1_3394, NZ_AP025240_1_1692, NZ_AP025240_1_2600, NZ_AP025240_1_1782, NZ_AP025240_1_1780, NZ_AP025240_1_195, NZ_AP025240_1_205, NZ_AP025240_1_3593, NZ_AP025240_1_501, NZ_AP025240_1_3347, NZ_AP025240_1_3348, NZ_AP025240_1_3349, NZ_AP025240_1_3487, NZ_AP025240_1_1601, NZ_AP025240_1_2306, NZ_AP025240_1_3343, NZ_AP025240_1_3342, NZ_AP025240_1_3344, NZ_AP025240_1_812, NZ_AP025240_1_3301, NZ_AP025240_1_3176, NZ_AP025240_1_955, NZ_AP025240_1_1911, NZ_AP025240_1_1203, NZ_AP025240_1_1204, NZ_AP025240_1_1869, NZ_AP025240_1_2746, NZ_AP025240_1_3308, NZ_AP025240_1_3309, NZ_AP025240_1_3311, NZ_AP025240_1_3312, NZ_AP025240_1_3313, NZ_AP025240_1_1733, NZ_AP025240_1_1736, NZ_AP025240_1_1739, NZ_AP025240_1_1741, NZ_AP025240_1_1742, NZ_AP025240_1_3977, NZ_AP025240_1_1589, NZ_AP025240_1_3909, NZ_AP025240_1_3910, NZ_AP025240_1_3911, NZ_AP025240_1_3912, NZ_AP025240_1_1556, NZ_AP025240_1_3522, NZ_AP025240_1_3521, NZ_AP025240_1_2753, NZ_AP025240_1_3408, NZ_AP025240_1_96, NZ_AP025240_1_3853, NZ_AP025240_1_3854, NZ_AP025240_1_3855, NZ_AP025240_1_3856, NZ_AP025240_1_3857, NZ_AP025240_1_3858, NZ_AP025240_1_1240, NZ_AP025240_1_3520, NZ_AP025240_1_3523, NZ_AP025240_1_2523, NZ_AP025240_1_4027

Subsystem: Transport